Organism: Escherichia coli K-12 MG1655
Source: ECMDB

## Proteins
1-acyl-sn-glycerol-3-phosphate acyltransferase (plsC, b3018, P26647); Acyl carrier protein (acpP, b1094, P0A6A8); CDP-diacylglycerol--glycerol-3-phosphate 3-phosphatidyltransferase (pgsA, b1912, P0ABF8); CDP-diacylglycerol--serine O-phosphatidyltransferase (pssA, b2585, P23830); Cardiolipin synthase C (clsC, b1046, P75919); Glycerol-3-phosphate acyltransferase (plsB, b4041, P0A7A7); Glycerol-3-phosphate dehydrogenase [NAD(P)+] (gpsA, b3608, P0A6S7); Phosphatidate cytidylyltransferase (cdsA, b0175, P0ABG1); Phosphatidylglycerophosphatase A (pgpA, b0418, P18200); Phosphatidylglycerophosphatase B (pgpB, b1278, P0A924); Phosphatidylserine decarboxylase proenzyme (psd, b4160, P0A8K1)

## Metabolites
CDP-DG(19:1(9Z)/18:1(9Z)); CL(16:1(9Z)/16:0/17:0cycw7c/16:0); Carbon dioxide; Coenzyme A; Cytidine monophosphate; Cytidine triphosphate; DG(19:1(9Z)/18:1(9Z)/0:0); Dihydroxyacetone phosphate; Ethanolamine; Glycerol 3-phosphate; Hydrogen ion; L-Serine; LPA(18:1(9Z)/0:0); NADP; NADPH; Octadecenoyl-CoA (N-C18:1CoA); PE(16:1(9Z)/17:0); PG(16:0/16:0); PGP(16:0/16:0); PGP(18:1(9Z)/18:1(9Z)); PS(16:1(9Z)/17:0); PS(19:iso/18:1(9Z)); Phosphate; Pyrophosphate; Stearoyl-CoA; Water

## Reactions of these enzymes among the pathway's metabolites
1. Dihydroxyacetone phosphate + Hydrogen Ion + NADPH => NADP + Glycerol 3-phosphate; enzyme: Glycerol-3-phosphate dehydrogenase [NAD(P)+] (gpsA)
2. DG(19:1(9Z)/18:1(9Z)/0:0) + Hydrogen Ion + Cytidine triphosphate => Pyrophosphate + CDP-DG(19:1(9Z)/18:1(9Z)); enzyme: Phosphatidate cytidylyltransferase (cdsA)
3. CDP-DG(19:1(9Z)/18:1(9Z)) + Glycerol 3-phosphate => Hydrogen Ion + Cytidine monophosphate + PGP(18:1(9Z)/18:1(9Z)); enzyme: CDP-diacylglycerol--glycerol-3-phosphate 3-phosphatidyltransferase (pgsA)
4. CDP-DG(19:1(9Z)/18:1(9Z)) + Glycerol 3-phosphate => PGP(16:0/16:0) + Cytidine monophosphate + Hydrogen Ion; enzyme: CDP-diacylglycerol--glycerol-3-phosphate 3-phosphatidyltransferase (pgsA)
5. PGP(16:0/16:0) + Water => PG(16:0/16:0) + Phosphate; enzyme: Phosphatidylglycerophosphatase A (pgpA), Phosphatidylglycerophosphatase B (pgpB)
6. PS(16:1(9Z)/17:0) + Hydrogen Ion => PE(16:1(9Z)/17:0) + Carbon dioxide; enzyme: Phosphatidylserine decarboxylase proenzyme (psd)

Pathway: phospholipid biosynthesis CL(16:1(9Z)/16:0/17:0cycw7c/16:0) (PW001491)